SRR9205927.asm1 (Gibbons-Lab/2021_microbiome_course_data): Oxidoreduction of electron transfer metabolites
Organism: an organism or community that the file does not name
3 reactions and 4 genes.
The model file names no subsystems; reactions are grouped by the subsystem or pathway that their identifiers have in BiGG, VMH, KEGG or MetaCyc, so a group may be only a fragment of its pathway.

reaction | equation | compartment | EC | gene rule | PMID
FNRR3 | Oxidized ferredoxin + Hydrogen -> Reduced ferredoxin + 2 H+ | cytosol | - | k141_37_32 or k141_83_141 | -
NADH6: NADH dehydrogenase (ubiquinone-8 & 3.5 protons) | 4.5 H+ [cytosol] + NADH [cytosol] + Ubiquinone-8 [cytosol] -> 3.5 H+ [extracellular space] + NAD+ [cytosol] + Ubiquinol-8 [cytosol] | several | 1.6.5.3 | k141_83_140 and k141_83_141 and k141_83_142 | -
SSCOARy: Succinyl-coA reductase (NADPH) | H+ + NADPH + Succinyl-CoA <-> CoA + NADP+ + Succinic semialdehyde | cytosol | 1.2.1.76 | - | -